One subsystem of AGORA2 Staphylococcus aureus subsp aureus VCU006, a genome-scale metabolic model of Staphylococcus aureus subsp aureus VCU006, version 2.01: 5 reactions and 6 genes.

1. 8-amino-7-oxononanoate synthase, EC 2.3.1.47
   L-alanine + H+ + Pimeloyl-CoA <=> 8-Amino-7-oxononanoate + CO2 + CoA  (cytosol)
   MetaNetX MNXR733

2. adenosylmethionine-8-amino-7-oxononanoate transaminase, EC 2.6.1.62
   8-Amino-7-oxononanoate + S-Adenosyl-L-methionine <=> S-Adenosyl-4-methylthio-2-oxobutanoate + 7,8-Diaminononanoate  (cytosol)
   Genes: 904313.3.492.peg
   MetaNetX MNXR700

3. dethiobiotin synthase, EC 6.3.3.3
   ATP + CO2 + 7,8-Diaminononanoate => ADP + Dethiobiotin + 3 H+ + phosphate  (cytosol)
   Genes: 904313.3.493.peg
   MetaNetX MNXR1455

4. Biotin synthase, EC 2.8.1.6
   S-Adenosyl-L-methionine + Dethiobiotin + Sulfur => Biotin + 5-Deoxyadenosine + H+ + L-methionine  (cytosol)
   Genes: 904313.3.491.peg
   MetaNetX MNXR81823

5. biotin-carboxyl-carrier-protein:carbon-dioxide ligase (ADP-forming)
   Holocarboxylase (biotin covalent bound to Lys residue of apoC) + ATP + Bicarbonate => ADP + Carboxybiotin-carboxyl-carrier protein + H+ + phosphate  (cytosol)
   Genes: SEVCU006_RS14155 and SEVCU006_RS13795 and SEVCU006_RS14160 and unknown gene

Subsystem: Biotin metabolism